One subsystem of SRR9205748.asm1 (Gibbons-Lab/2021_microbiome_course_data), a genome-scale metabolic model of an organism or community that the file does not name: 5 reactions and 1 gene.
The model file names no subsystems; reactions are grouped by the subsystem or pathway that their identifiers have in BiGG, VMH, KEGG or MetaCyc, so a group may be only a fragment of its pathway.

- 4-Hydroxyphenylacetate + H+ + NADH + O2 => 3-4-Dihydroxyphenylacetate + H2O + NAD+ in the cytosol. 4 hydroxyphenylacetate 3 monooxygenase nadh (EC 1.14.14.9), no gene assigned. MetaNetX MNXR95019.
- 3-4-Dihydroxyphenylacetate + O2 => 2-Hydroxy-5-carboxymethylmuconate-Semialdehyde + H+ in the cytosol. 3 4 dihydroxyphenylacetate 2 3 dioxygenase (EC 1.13.11.15), no gene assigned. Rhea 15633, 15634; KEGG R03303; MetaNetX MNXR94835.
- 2-Hydroxy-5-carboxymethylmuconate-Semialdehyde + H2O + NAD+ => 5-Carboxymethyl-2-hydroxymuconate + 2 H+ + NADH in the cytosol. 4 carboxy 2 hydroxymuconate 6 semialdehyde dehydrogenase (EC 1.1.1.312, 1.2.1.60), no gene assigned. Rhea 15681, 15682; KEGG R04418; MetaNetX MNXR94997.
- 5-Carboxymethyl-2-hydroxymuconate => 5-Carboxy-2-oxohept-3-enedioate in the cytosol. 5 carboxymethyl 2 hydroxymuconate delta isomerase (EC 5.3.3.10), no gene assigned. KEGG R04379; MetaNetX MNXR142618.
- 5-Carboxy-2-oxohept-3-enedioate + H+ => 2-Hydroxyhepta-2-4-dienedioate + CO2 in the cytosol. 5 carboxy 2 oxohept 3 enedioate decarboxylation, encoded by k141_44_51. MetaNetX MNXR142617.

Subsystem: 4 hydroxyphenylacetate catabolism